One subsystem of AGORA2 Enterococcus faecalis CH19, a genome-scale metabolic model of Enterococcus faecalis CH19, version 2.01: 7 reactions and 6 genes.

1. 4-hydroxy-tetrahydrodipicolinate synthase
   L-Aspartate 4-semialdehyde + Pyruvate <-> 4-hydroxy-tetrahydrodipicolinate + H2O + H+  (cytosol)
   Genes: 1158627.3.1164.peg

2. 4-hydroxy-tetrahydrodipicolinate reductase
   4-hydroxy-tetrahydrodipicolinate + H+ + NADH <-> H2O + NAD+ + 2,3,4,5-Tetrahydrodipicolinate  (cytosol)
   Genes: 1158627.3.1453.peg

3. L,L-diaminopimelate aminotransferase (irreversible)
   L-glutamate + H2O + H+ + 2,3,4,5-Tetrahydrodipicolinate -> LL-2,6-Diaminoheptanedioate + 2-Oxoglutarate  (cytosol)
   Genes: 1158627.3.1115.peg

4. diaminopimelate epimerase, EC 5.1.1.7
   LL-2,6-Diaminoheptanedioate <-> meso-2,6-Diaminoheptanedioate  (cytosol)
   Genes: UCS_RS06395
   MetaNetX MNXR1432

5. Acetyl-L,L-diaminopimelate aminotransferase, EC 2.6.1.-
   2-Oxoglutarate + N6-Acetyl-LL-2,6-diaminoheptanedioate <-> N Acetyl L 2 amino 6 oxopimelate + L-glutamate  (cytosol)
   Genes: 1158627.3.1116.peg
   MetaNetX MNXR36038

6. N-acetyl-L,L-diaminopimelate deacetylase irreversible
   H2O + N6-Acetyl-LL-2,6-diaminoheptanedioate -> LL-2,6-Diaminoheptanedioate + Acetate  (cytosol)
   Genes: 1158627.3.507_17.peg

7. lysine decarboxylase, EC 4.1.1.18
   H+ + L-lysine -> 1,5-Diaminopentane + CO2  (cytosol)
   MetaNetX MNXR3346

Subsystem: Lysine metabolism